One subsystem of AGORA2 Staphylococcus epidermidis RP62A, a genome-scale metabolic model of Staphylococcus epidermidis RP62A, version 2.01: 18 reactions and 4 genes.

1. Hydrolysis of L-alanyl-L-aspartate, EC 3.4.11.23
   L-alanyl-L-aspartate + H2O ⇌ L-alanine + L-aspartate  (cytosol)
   Genes: (SERP_RS07210 or WP_001830397.1) or SERP_RS02705 or SERP_RS05445
   MetaNetX MNXR63966

2. Hydrolysis of L-alanyl-L-glutamine, EC 3.4.11.23
   L-alanyl-L-glutamine + H2O ⇌ L-alanine + L-glutamine  (cytosol)
   Genes: (SERP_RS07210 or WP_001830397.1) or SERP_RS02705 or SERP_RS05445
   MetaNetX MNXR63967

3. Hydrolysis of L-alanyl-L-glutamate, EC 3.4.11.23
   L-alanyl-L-glutamate + H2O ⇌ L-alanine + L-glutamate  (cytosol)
   Genes: (SERP_RS07210 or WP_001830397.1) or SERP_RS02705 or SERP_RS05445
   MetaNetX MNXR46338

4. Hydrolysis of L-alanylglycine, EC 3.4.11.23
   L-alanylglycine + H2O ⇌ L-alanine + Glycine  (cytosol)
   Genes: (WP_001830397.1 or SERP_RS07210) or SERP_RS02705 or SERP_RS05445
   MetaNetX MNXR63968

5. Hydrolysis of L-alanyl-L-histidine, EC 3.4.11.23
   L-alanyl-L-histidine + H2O ⇌ L-alanine + L-histidine  (cytosol)
   Genes: (SERP_RS07210 or WP_001830397.1) or SERP_RS02705 or SERP_RS05445
   MetaNetX MNXR63969

6. Hydrolysis of L-alanyl-L-leucine, EC 3.4.11.23
   L-alanyl-L-leucine + H2O ⇌ L-alanine + L-leucine  (cytosol)
   Genes: (WP_001830397.1 or SERP_RS07210) or SERP_RS02705 or SERP_RS05445
   MetaNetX MNXR14387

7. Hydrolysis of L-alanyl-L-threonine, EC 3.4.11.23
   L-alanyl-L-threonine + H2O ⇌ L-alanine + L-threonine  (cytosol)
   Genes: (SERP_RS07210 or WP_001830397.1) or SERP_RS02705 or SERP_RS05445
   MetaNetX MNXR80879

8. Hydrolysis of L-methionyl-L-alanine, EC 3.4.11.23
   H2O + L-methionyl-L-alanine ⇌ L-alanine + L-methionine  (cytosol)
   Genes: (WP_001830397.1 or SERP_RS07210) or SERP_RS02705 or SERP_RS05445
   MetaNetX MNXR80876

9. Hydrolysis of Glycyl-L-methionine, EC 3.4.11.23
   Glycyl-L-methionine + H2O ⇌ Glycine + L-methionine  (cytosol)
   Genes: (WP_001830397.1 or SERP_RS07210) or SERP_RS02705 or SERP_RS05445
   MetaNetX MNXR63965

10. Hydrolysis of Glycyl-L-asparagine, EC 3.4.11.23
   Glycyl-L-asparagine + H2O ⇌ L-asparagine + Glycine  (cytosol)
   Genes: (WP_001830397.1 or SERP_RS07210) or SERP_RS02705 or SERP_RS05445
   MetaNetX MNXR63971

11. Hydrolysis of Glycyl-L-aspartate, EC 3.4.11.23
   Glycyl-L-aspartate + H2O ⇌ L-aspartate + Glycine  (cytosol)
   Genes: (WP_001830397.1 or SERP_RS07210) or SERP_RS02705 or SERP_RS05445
   MetaNetX MNXR63975

12. Hydrolysis of Glycyl-L-glutamine, EC 3.4.11.23
   Glycyl-L-glutamine + H2O ⇌ L-glutamine + Glycine  (cytosol)
   Genes: (SERP_RS07210 or WP_001830397.1) or SERP_RS02705 or SERP_RS05445
   MetaNetX MNXR63972

13. Hydrolysis of Glycyl-L-glutamate, EC 3.4.11.23
   Glycyl-L-glutamate + H2O ⇌ L-glutamate + Glycine  (cytosol)
   Genes: (SERP_RS07210 or WP_001830397.1) or SERP_RS02705 or SERP_RS05445
   MetaNetX MNXR63973

14. Hydrolysis of Glycylleucine, EC 3.4.11.2
   Glycylleucine + H2O ⇌ Glycine + L-leucine  (cytosol)
   Genes: (WP_001830397.1 or SERP_RS07210) or SERP_RS02705 or SERP_RS05445
   MetaNetX MNXR100349

15. Hydrolysis of Glycylphenylalanine, EC 3.4.11.2
   Glycylphenylalanine + H2O ⇌ Glycine + L-phenylalanine  (cytosol)
   Genes: (SERP_RS07210 or WP_001830397.1) or SERP_RS02705 or SERP_RS05445
   MetaNetX MNXR100357

16. Hydrolysis of Prolylglycine, EC 3.4.13.18
   Glycylproline + H2O ⇌ Glycine + L-proline  (cytosol)
   Genes: (SERP_RS07210 or WP_001830397.1) or SERP_RS02705 or SERP_RS05445
   MetaNetX MNXR100360

17. Hydrolysis of Glycyl-L-tyrosine, EC 3.4.11.23
   Glycyl-L-tyrosine + H2O ⇌ Glycine + L-tyrosine  (cytosol)
   Genes: (WP_001830397.1 or SERP_RS07210) or SERP_RS02705 or SERP_RS05445
   MetaNetX MNXR29607

18. Gly-Cys aminopeptidase
   Gly-Cys + H2O → L-cysteine + Glycine  (cytosol)
   Genes: (SERP_RS07210 or WP_001830397.1) or SERP_RS02705 or SERP_RS05445
   MetaNetX MNXR29604

Genes: SERP_RS07210, WP_001830397.1, SERP_RS02705, SERP_RS05445

Subsystem: Peptide metabolism